Lactobacillus coryniformis subsp. coryniformis KCTC 3167 (Tjmoutinho/Lactobacillus): Phenylpropanoid biosynthesis
Organism: Loigolactobacillus coryniformis subsp. coryniformis KCTC 3167 = DSM 20001
4 reactions and 1 gene.
The model file names no subsystems; reactions are grouped by the subsystem or pathway that their identifiers have in BiGG, VMH, KEGG or MetaCyc, so a group may be only a fragment of its pathway.

1. sinapoyl aldehyde:NAD oxidoreductase (rxn05142_c), EC 1.2.1.68
   H2O + NAD + Sinapaldehyde ⇌ NADH + 2 H+ + Sinapate  (cytosol)
   Genes: 913848_._3_._peg_._973

2. sinapoyl aldehyde:NADP oxidoreductase (rxn05143_c), EC 1.2.1.68
   H2O + NADP + Sinapaldehyde ⇌ NADPH + 2 H+ + Sinapate  (cytosol)
   Genes: 913848_._3_._peg_._973

3. Coniferyl aldehyde:NAD oxidoreductase (rxn03970_c), EC 1.2.1.68
   H2O + NAD + Ferulaldehyde ⇌ NADH + 2 H+ + Ferulate  (cytosol)
   Genes: 913848_._3_._peg_._973

4. Coniferyl aldehyde:NADP oxidoreductase (rxn03971_c), EC 1.2.1.68
   H2O + NADP + Ferulaldehyde ⇌ NADPH + 2 H+ + Ferulate  (cytosol)
   Genes: 913848_._3_._peg_._973